One subsystem of EMBL GEMs Vibrio campbellii ATCC BAA 1116 ATCC BAA 1116 BB120, a genome-scale metabolic model of Vibrio campbellii ATCC BAA 1116 ATCC BAA 1116 BB120: 13 reactions and 12 genes.
The model file names no subsystems; reactions are grouped by the subsystem or pathway that their identifiers have in BiGG, VMH, KEGG or MetaCyc, so a group may be only a fragment of its pathway.

1. Beta-D-Glucose-6-phosphate NADP+ 1-oxoreductase, EC 1.1.1.49
   NADP+ + Beta D glucose 6 phosphate => 6-phospho-D-glucono-1,5-lactone + H+ + NADPH  (cytosol)
   Genes: WP_086028377.1

2. Glucose 6-phosphate dehydrogenase, EC 1.1.1.49
   D-Glucose 6-phosphate + NADP+ <=> 6-phospho-D-glucono-1,5-lactone + H+ + NADPH  (cytosol)
   Genes: WP_086028377.1

3. 6-phosphogluconolactonase, EC 3.1.1.31
   6-phospho-D-glucono-1,5-lactone + H2O => 6-Phospho-D-gluconate + H+  (cytosol)
   Genes: WP_012128079.1 or WP_012129803.1

4. 6-phosphogluconate dehydratase, EC 4.2.1.12
   6-Phospho-D-gluconate => 2-Dehydro-3-deoxy-D-gluconate 6-phosphate + H2O  (cytosol)
   Genes: WP_012126705.1

5. 2-dehydro-3-deoxy-phosphogluconate aldolase, EC 4.1.2.55
   2-Dehydro-3-deoxy-D-gluconate 6-phosphate => Glyceraldehyde 3-phosphate + Pyruvate  (cytosol)
   Genes: WP_012126708.1

6. Transaldolase, EC 2.2.1.2
   Glyceraldehyde 3-phosphate + Sedoheptulose 7-phosphate <=> D-Erythrose 4-phosphate + D-Fructose 6-phosphate  (cytosol)
   Genes: tal

7. Sedoheptulose 1,7-bisphosphate D-glyceraldehyde-3-phosphate-lyase, EC 4.1.2.13
   Sedoheptulose 1,7-bisphosphate <=> Dihydroxyacetone phosphate + D-Erythrose 4-phosphate  (cytosol)
   Genes: fbaA

8. Transketolase, EC 2.2.1.1
   D-Erythrose 4-phosphate + D-Xylulose 5-phosphate <=> D-Fructose 6-phosphate + Glyceraldehyde 3-phosphate  (cytosol)
   Genes: WP_012129735.1

9. Transketolase, EC 2.2.1.1
   Alpha-D-Ribose 5-phosphate + D-Xylulose 5-phosphate <=> Glyceraldehyde 3-phosphate + Sedoheptulose 7-phosphate  (cytosol)
   Genes: WP_012129735.1

10. Phosphofructokinase (s7p), EC 2.7.1.11
   ATP + Sedoheptulose 7-phosphate => ADP + H+ + Sedoheptulose 1,7-bisphosphate  (cytosol)
   Genes: WP_005530910.1

11. Phosphogluconate dehydrogenase, EC 1.1.1.44
   6-Phospho-D-gluconate + NADP+ => CO2 + NADPH + D-Ribulose 5-phosphate  (cytosol)
   Genes: gnd

12. Ribulose 5-phosphate 3-epimerase, EC 5.1.3.1
   D-Ribulose 5-phosphate <=> D-Xylulose 5-phosphate  (cytosol)
   Genes: rpe

13. Ribose-5-phosphate isomerase, EC 5.3.1.6
   Alpha-D-Ribose 5-phosphate <=> D-Ribulose 5-phosphate  (cytosol)
   Genes: rpiA

Subsystem: Pentose phosphate pathway